# Metabolic pathways - Psychroserpens sp. NJDZ02 (part 1 of 6)
KEGG pathway psyn01100
Organism: Psychroserpens sp. NJDZ02 (Prokaryotes > Bacteria > Bacteroidota > Psychroserpens)
Projected from a reference pathway through KEGG orthologs, so not all of it need apply to this organism.
Class: Pathway map

[Fatty acid biosynthesis, elongation (module M00083, complete in this genome)]
1) Acetyl-[acyl-carrier protein] + Malonyl-[acyl-carrier protein] <=> Acetoacetyl-[acp]. Acetyl-[acyl-carrier protein] + Malonyl-[acyl-carrier protein] <=> Acetoacetyl-[acp] + CO2 + Acyl-carrier protein (R04355, EC 2.3.1.179). Catalysed by 3-oxoacyl-[acyl-carrier-protein] synthase II: fabF (E9099_07770).
2) Acetoacetyl-[acp] <=> (3R)-3-Hydroxybutanoyl-[acyl-carrier protein]. (3R)-3-Hydroxybutanoyl-[acyl-carrier protein] + NADP+ <=> Acetoacetyl-[acp] + NADPH + H+ (R04533, EC 1.1.1.100). Catalysed by 3-oxoacyl-[acyl-carrier protein] reductase: E9099_00145, E9099_03035, E9099_03690, E9099_04415, fabG (E9099_15940).
3) (3R)-3-Hydroxybutanoyl-[acyl-carrier protein] <=> But-2-enoyl-[acyl-carrier protein]. (3R)-3-Hydroxybutanoyl-[acyl-carrier protein] <=> But-2-enoyl-[acyl-carrier protein] + H2O (R04428, EC 4.2.1.59). Catalysed by UDP-3-O-[3-hydroxymyristoyl] N-acetylglucosamine deacetylase / 3-hydroxyacyl-[acyl-carrier-protein] dehydratase: E9099_15905.
4) But-2-enoyl-[acyl-carrier protein] <=> Butyryl-[acp]. Butyryl-[acp] + NAD+ <=> But-2-enoyl-[acyl-carrier protein] + NADH + H+ (R04429, EC 1.3.1.9). Catalysed by enoyl-[acyl-carrier protein] reductase I: E9099_18950; enoyl-[acyl-carrier protein] reductase II: E9099_01620. Alternatively: Butyryl-[acp] + NADP+ <=> But-2-enoyl-[acyl-carrier protein] + NADPH + H+ (R04430, EC 1.3.1.10). Catalysed by enoyl-[acyl-carrier protein] reductase I: E9099_18950.
5) Butyryl-[acp] + Malonyl-[acyl-carrier protein] <=> 3-Oxohexanoyl-[acp]. Butyryl-[acp] + Malonyl-[acyl-carrier protein] <=> 3-Oxohexanoyl-[acp] + CO2 + Acyl-carrier protein (R04952, EC 2.3.1.179). Catalysed by 3-oxoacyl-[acyl-carrier-protein] synthase II: fabF.
6) 3-Oxohexanoyl-[acp] <=> (3R)-3-Hydroxyhexanoyl-[acyl-carrier protein]. (3R)-3-Hydroxyhexanoyl-[acyl-carrier protein] + NADP+ <=> 3-Oxohexanoyl-[acp] + NADPH + H+ (R04953, EC 1.1.1.100). Catalysed by 3-oxoacyl-[acyl-carrier protein] reductase: E9099_00145, E9099_03035, E9099_03690, E9099_04415, fabG.
7) (3R)-3-Hydroxyhexanoyl-[acyl-carrier protein] <=> trans-Hex-2-enoyl-[acp]. (3R)-3-Hydroxyhexanoyl-[acyl-carrier protein] <=> trans-Hex-2-enoyl-[acp] + H2O (R04954, EC 4.2.1.59). Catalysed by UDP-3-O-[3-hydroxymyristoyl] N-acetylglucosamine deacetylase / 3-hydroxyacyl-[acyl-carrier-protein] dehydratase: E9099_15905.
8) trans-Hex-2-enoyl-[acp] <=> Hexanoyl-[acp]. Hexanoyl-[acp] + NAD+ <=> trans-Hex-2-enoyl-[acp] + NADH + H+ (R04955, EC 1.3.1.9). Catalysed by enoyl-[acyl-carrier protein] reductase I: E9099_18950; enoyl-[acyl-carrier protein] reductase II: E9099_01620. Alternatively: Hexanoyl-[acp] + NADP+ <=> trans-Hex-2-enoyl-[acp] + NADPH + H+ (R04956, EC 1.3.1.10). Catalysed by enoyl-[acyl-carrier protein] reductase I: E9099_18950.
9) Hexanoyl-[acp] + Malonyl-[acyl-carrier protein] <=> 3-Oxooctanoyl-[acp]. Hexanoyl-[acp] + Malonyl-[acyl-carrier protein] <=> 3-Oxooctanoyl-[acp] + CO2 + Acyl-carrier protein (R04957, EC 2.3.1.179). Catalysed by 3-oxoacyl-[acyl-carrier-protein] synthase II: fabF.
10) 3-Oxooctanoyl-[acp] <=> (3R)-3-Hydroxyoctanoyl-[acyl-carrier protein]. (3R)-3-Hydroxyoctanoyl-[acyl-carrier protein] + NADP+ <=> 3-Oxooctanoyl-[acp] + NADPH + H+ (R04536, EC 1.1.1.100). Catalysed by 3-oxoacyl-[acyl-carrier protein] reductase: E9099_00145, E9099_03035, E9099_03690, E9099_04415, fabG.
11) (3R)-3-Hydroxyoctanoyl-[acyl-carrier protein] <=> trans-Oct-2-enoyl-[acp]. (3R)-3-Hydroxyoctanoyl-[acyl-carrier protein] <=> trans-Oct-2-enoyl-[acp] + H2O (R04537, EC 4.2.1.59). Catalysed by UDP-3-O-[3-hydroxymyristoyl] N-acetylglucosamine deacetylase / 3-hydroxyacyl-[acyl-carrier-protein] dehydratase: E9099_15905.
12) trans-Oct-2-enoyl-[acp] <=> Octanoyl-[acp]. Octanoyl-[acp] + NAD+ <=> trans-Oct-2-enoyl-[acp] + NADH + H+ (R04958, EC 1.3.1.9). Catalysed by enoyl-[acyl-carrier protein] reductase I: E9099_18950; enoyl-[acyl-carrier protein] reductase II: E9099_01620. Alternatively: Octanoyl-[acp] + NADP+ <=> trans-Oct-2-enoyl-[acp] + NADPH + H+ (R04959, EC 1.3.1.10). Catalysed by enoyl-[acyl-carrier protein] reductase I: E9099_18950.
13) Octanoyl-[acp] + Malonyl-[acyl-carrier protein] <=> 3-Oxodecanoyl-[acp]. Octanoyl-[acp] + Malonyl-[acyl-carrier protein] <=> 3-Oxodecanoyl-[acp] + CO2 + Acyl-carrier protein (R04960, EC 2.3.1.179). Catalysed by 3-oxoacyl-[acyl-carrier-protein] synthase II: fabF.
14) 3-Oxodecanoyl-[acp] <=> (3R)-3-Hydroxydecanoyl-[acyl-carrier protein]. (3R)-3-Hydroxydecanoyl-[acyl-carrier protein] + NADP+ <=> 3-Oxodecanoyl-[acp] + NADPH (R04534, EC 1.1.1.100). Catalysed by 3-oxoacyl-[acyl-carrier protein] reductase: E9099_00145, E9099_03035, E9099_03690, E9099_04415, fabG.
15) (3R)-3-Hydroxydecanoyl-[acyl-carrier protein] <=> trans-Dec-2-enoyl-[acp]. (3R)-3-Hydroxydecanoyl-[acyl-carrier protein] <=> trans-Dec-2-enoyl-[acp] + H2O (R04535, EC 4.2.1.59). Catalysed by UDP-3-O-[3-hydroxymyristoyl] N-acetylglucosamine deacetylase / 3-hydroxyacyl-[acyl-carrier-protein] dehydratase: E9099_15905.
16) trans-Dec-2-enoyl-[acp] <=> Decanoyl-[acp]. Decanoyl-[acp] + NAD+ <=> trans-Dec-2-enoyl-[acp] + NADH + H+ (R04961, EC 1.3.1.9). Catalysed by enoyl-[acyl-carrier protein] reductase I: E9099_18950; enoyl-[acyl-carrier protein] reductase II: E9099_01620. Alternatively: Decanoyl-[acp] + NADP+ <=> trans-Dec-2-enoyl-[acp] + NADPH + H+ (R04962, EC 1.3.1.10). Catalysed by enoyl-[acyl-carrier protein] reductase I: E9099_18950.
17) Decanoyl-[acp] + Malonyl-[acyl-carrier protein] <=> 3-Oxododecanoyl-[acp]. Decanoyl-[acp] + Malonyl-[acyl-carrier protein] <=> 3-Oxododecanoyl-[acp] + CO2 + Acyl-carrier protein (R04963, EC 2.3.1.179). Catalysed by 3-oxoacyl-[acyl-carrier-protein] synthase II: fabF.
18) 3-Oxododecanoyl-[acp] <=> (3R)-3-Hydroxydodecanoyl-[acyl-carrier protein]. (3R)-3-Hydroxydodecanoyl-[acyl-carrier protein] + NADP+ <=> 3-Oxododecanoyl-[acp] + NADPH + H+ (R04964, EC 1.1.1.100). Catalysed by 3-oxoacyl-[acyl-carrier protein] reductase: E9099_00145, E9099_03035, E9099_03690, E9099_04415, fabG.
19) (3R)-3-Hydroxydodecanoyl-[acyl-carrier protein] <=> trans-Dodec-2-enoyl-[acp]. (3R)-3-Hydroxydodecanoyl-[acyl-carrier protein] <=> trans-Dodec-2-enoyl-[acp] + H2O (R04965, EC 4.2.1.59). Catalysed by UDP-3-O-[3-hydroxymyristoyl] N-acetylglucosamine deacetylase / 3-hydroxyacyl-[acyl-carrier-protein] dehydratase: E9099_15905.
20) trans-Dodec-2-enoyl-[acp] <=> Dodecanoyl-[acyl-carrier protein]. Dodecanoyl-[acyl-carrier protein] + NAD+ <=> trans-Dodec-2-enoyl-[acp] + NADH + H+ (R04724, EC 1.3.1.9). Catalysed by enoyl-[acyl-carrier protein] reductase I: E9099_18950; enoyl-[acyl-carrier protein] reductase II: E9099_01620. Alternatively: Dodecanoyl-[acyl-carrier protein] + NADP+ <=> trans-Dodec-2-enoyl-[acp] + NADPH + H+ (R04725, EC 1.3.1.10). Catalysed by enoyl-[acyl-carrier protein] reductase I: E9099_18950.
21) Dodecanoyl-[acyl-carrier protein] + Malonyl-[acyl-carrier protein] <=> 3-Oxotetradecanoyl-[acp]. Dodecanoyl-[acyl-carrier protein] + Malonyl-[acyl-carrier protein] <=> 3-Oxotetradecanoyl-[acp] + CO2 + Acyl-carrier protein (R04726, EC 2.3.1.179). Catalysed by 3-oxoacyl-[acyl-carrier-protein] synthase II: fabF.
22) 3-Oxotetradecanoyl-[acp] <=> (3R)-3-Hydroxytetradecanoyl-[acyl-carrier protein]. (3R)-3-Hydroxytetradecanoyl-[acyl-carrier protein] + NADP+ <=> 3-Oxotetradecanoyl-[acp] + NADPH + H+ (R04566, EC 1.1.1.100). Catalysed by 3-oxoacyl-[acyl-carrier protein] reductase: E9099_00145, E9099_03035, E9099_03690, E9099_04415, fabG.
23) (3R)-3-Hydroxytetradecanoyl-[acyl-carrier protein] <=> trans-Tetradec-2-enoyl-[acp]. (3R)-3-Hydroxytetradecanoyl-[acyl-carrier protein] <=> trans-Tetradec-2-enoyl-[acp] + H2O (R04568, EC 4.2.1.59). Catalysed by UDP-3-O-[3-hydroxymyristoyl] N-acetylglucosamine deacetylase / 3-hydroxyacyl-[acyl-carrier-protein] dehydratase: E9099_15905.
24) trans-Tetradec-2-enoyl-[acp] <=> Tetradecanoyl-[acp]. Tetradecanoyl-[acp] + NAD+ <=> trans-Tetradec-2-enoyl-[acp] + NADH + H+ (R04966, EC 1.3.1.9). Catalysed by enoyl-[acyl-carrier protein] reductase I: E9099_18950; enoyl-[acyl-carrier protein] reductase II: E9099_01620. Alternatively: Tetradecanoyl-[acp] + NADP+ <=> trans-Tetradec-2-enoyl-[acp] + NADPH + H+ (R04967, EC 1.3.1.10). Catalysed by enoyl-[acyl-carrier protein] reductase I: E9099_18950.
25) Tetradecanoyl-[acp] + Malonyl-[acyl-carrier protein] <=> 3-Oxohexadecanoyl-[acp]. Tetradecanoyl-[acp] + Malonyl-[acyl-carrier protein] <=> 3-Oxohexadecanoyl-[acp] + CO2 + Acyl-carrier protein (R04968, EC 2.3.1.179). Catalysed by 3-oxoacyl-[acyl-carrier-protein] synthase II: fabF.
26) 3-Oxohexadecanoyl-[acp] <=> (3R)-3-Hydroxypalmitoyl-[acyl-carrier protein]. (3R)-3-Hydroxypalmitoyl-[acyl-carrier protein] + NADP+ <=> 3-Oxohexadecanoyl-[acp] + NADPH + H+ (R04543, EC 1.1.1.100). Catalysed by 3-oxoacyl-[acyl-carrier protein] reductase: E9099_00145, E9099_03035, E9099_03690, E9099_04415, fabG.
27) (3R)-3-Hydroxypalmitoyl-[acyl-carrier protein] <=> trans-Hexadec-2-enoyl-[acp]. (3R)-3-Hydroxypalmitoyl-[acyl-carrier protein] <=> trans-Hexadec-2-enoyl-[acp] + H2O (R04544, EC 4.2.1.59). Catalysed by UDP-3-O-[3-hydroxymyristoyl] N-acetylglucosamine deacetylase / 3-hydroxyacyl-[acyl-carrier-protein] dehydratase: E9099_15905.
28) trans-Hexadec-2-enoyl-[acp] <=> Hexadecanoyl-[acp]. Hexadecanoyl-[acp] + NAD+ <=> trans-Hexadec-2-enoyl-[acp] + NADH + H+ (R04969, EC 1.3.1.9). Catalysed by enoyl-[acyl-carrier protein] reductase I: E9099_18950; enoyl-[acyl-carrier protein] reductase II: E9099_01620. Alternatively: Hexadecanoyl-[acp] + NADP+ <=> trans-Hexadec-2-enoyl-[acp] + NADPH + H+ (R04970, EC 1.3.1.10). Catalysed by enoyl-[acyl-carrier protein] reductase I: E9099_18950.

[Citrate cycle (TCA cycle, Krebs cycle) (module M00009, complete in this genome)]
1) Acetyl-CoA + Oxaloacetate <=> Citrate. Citrate + CoA <=> Acetyl-CoA + H2O + Oxaloacetate (R00351, EC 2.3.3.1). Catalysed by citrate synthase: E9099_11075.
2) Citrate <=> Isocitrate. Citrate <=> cis-Aconitate + H2O (R01325, EC 4.2.1.3). Catalysed by aconitate hydratase 2 / 2-methylisocitrate dehydratase: E9099_00755; aconitate hydratase A / 2-methylisocitrate dehydratase: E9099_00750. Then: Isocitrate <=> cis-Aconitate + H2O (R01900, EC 4.2.1.3). Catalysed by aconitate hydratase 2 / 2-methylisocitrate dehydratase: E9099_00755; aconitate hydratase A / 2-methylisocitrate dehydratase: E9099_00750. Alternatively: Citrate <=> Isocitrate (R01324, EC 4.2.1.3). Catalysed by aconitate hydratase 2 / 2-methylisocitrate dehydratase: E9099_00755; aconitate hydratase A / 2-methylisocitrate dehydratase: E9099_00750.
3) Isocitrate <=> 2-Oxoglutarate. Isocitrate + NADP+ <=> Oxalosuccinate + NADPH + H+ (R01899, EC 1.1.1.42). Catalysed by isocitrate dehydrogenase: E9099_00510. Then: Oxalosuccinate <=> 2-Oxoglutarate + CO2 (R00268, EC 1.1.1.42). Catalysed by isocitrate dehydrogenase: E9099_00510. Alternatively: Isocitrate + NADP+ <=> 2-Oxoglutarate + CO2 + NADPH + H+ (R00267, EC 1.1.1.42). Catalysed by isocitrate dehydrogenase: E9099_00510.
4) 2-Oxoglutarate + Enzyme N6-(lipoyl)lysine => [Dihydrolipoyllysine-residue succinyltransferase] S-succinyldihydrolipoyllysine. 2-Oxoglutarate + Thiamin diphosphate <=> 3-Carboxy-1-hydroxypropyl-ThPP + CO2 (R00621, EC 1.2.4.2). Catalysed by 2-oxoglutarate dehydrogenase E1 component: E9099_04870. Then: 3-Carboxy-1-hydroxypropyl-ThPP + Enzyme N6-(lipoyl)lysine <=> [Dihydrolipoyllysine-residue succinyltransferase] S-succinyldihydrolipoyllysine + Thiamin diphosphate (R03316, EC 1.2.4.2). Catalysed by 2-oxoglutarate dehydrogenase E1 component: E9099_04870. Alternatively: 2-Oxoglutarate + Enzyme N6-(lipoyl)lysine <=> [Dihydrolipoyllysine-residue succinyltransferase] S-succinyldihydrolipoyllysine + CO2 (R01700, EC 1.2.4.2). Catalysed by 2-oxoglutarate dehydrogenase E1 component: E9099_04870.
5) [Dihydrolipoyllysine-residue succinyltransferase] S-succinyldihydrolipoyllysine => Succinyl-CoA + Enzyme N6-(dihydrolipoyl)lysine. Succinyl-CoA + Enzyme N6-(dihydrolipoyl)lysine <=> CoA + [Dihydrolipoyllysine-residue succinyltransferase] S-succinyldihydrolipoyllysine (R02570, EC 2.3.1.61). Catalysed by 2-oxoglutarate dehydrogenase E2 component (dihydrolipoamide succinyltransferase): E9099_01780, odhB (E9099_04860).
6) Enzyme N6-(dihydrolipoyl)lysine <=> Enzyme N6-(lipoyl)lysine. Enzyme N6-(dihydrolipoyl)lysine + NAD+ <=> Enzyme N6-(lipoyl)lysine + NADH + H+ (R07618, EC 1.8.1.4). Catalysed by dihydrolipoyl dehydrogenase: lpdA (E9099_14935), lpdA (E9099_18250).
7) Succinyl-CoA <=> Succinate. ATP + Succinate + CoA <=> ADP + Orthophosphate + Succinyl-CoA (R00405, EC 6.2.1.5). Catalysed by succinyl-CoA synthetase alpha subunit: sucD (E9099_15930); succinyl-CoA synthetase beta subunit: sucC (E9099_02290). Alternatively: Succinyl-CoA + Acetate <=> Acetyl-CoA + Succinate (R10343, EC 2.8.3.18). Catalysed by succinyl-CoA:acetate CoA-transferase: E9099_05775.
8) Succinate <=> Fumarate. Quinone + Succinate <=> Hydroquinone + Fumarate (R02164, EC 1.3.5.1). Catalysed by succinate dehydrogenase flavoprotein subunit: E9099_05735; succinate dehydrogenase iron-sulfur subunit: E9099_05730; succinate dehydrogenase cytochrome b subunit: E9099_05740.
9) Fumarate <=> (S)-Malate. (S)-Malate <=> Fumarate + H2O (R01082, EC 4.2.1.2). Catalysed by fumarate hydratase, class II: fumC (E9099_15255).
10) (S)-Malate <=> Oxaloacetate. (S)-Malate + NAD+ <=> Oxaloacetate + NADH + H+ (R00342, EC 1.1.1.37). Catalysed by malate dehydrogenase: mdh (E9099_11265). Alternatively: (S)-Malate + Quinone <=> Oxaloacetate + Hydroquinone (R00361, EC 1.1.5.4). Catalysed by malate dehydrogenase (quinone): mqo (E9099_18745).

[Valine/isoleucine biosynthesis, pyruvate => valine / 2-oxobutanoate => isoleucine (module M00019, complete in this genome)]
1) Pyruvate <=> (S)-2-Acetolactate. (S)-2-Acetolactate + CO2 <=> 2 Pyruvate (R00226, EC 2.2.1.6). Catalysed by acetolactate synthase I/II/III large subunit: ilvB (E9099_07290); acetolactate synthase I/III small subunit: ilvN (E9099_07295).
2) (S)-2-Acetolactate <=> 3-Hydroxy-3-methyl-2-oxobutanoic acid (R05071, EC 1.1.1.86). Catalysed by ketol-acid reductoisomerase: ilvC (E9099_07300).
3) 3-Hydroxy-3-methyl-2-oxobutanoic acid => (R)-2,3-Dihydroxy-3-methylbutanoate. (R)-2,3-Dihydroxy-3-methylbutanoate + NADP+ <=> 3-Hydroxy-3-methyl-2-oxobutanoic acid + NADPH + H+ (R04440, EC 1.1.1.86). Catalysed by ketol-acid reductoisomerase: ilvC.
Alternative to steps 2-3: (S)-2-Acetolactate => (R)-2,3-Dihydroxy-3-methylbutanoate. (R)-2,3-Dihydroxy-3-methylbutanoate + NADP+ <=> (S)-2-Acetolactate + NADPH + H+ (R04439, EC 1.1.1.86). Catalysed by ketol-acid reductoisomerase: ilvC.
4) (R)-2,3-Dihydroxy-3-methylbutanoate <=> 3-Methyl-2-oxobutanoic acid. (R)-2,3-Dihydroxy-3-methylbutanoate <=> 3-Methyl-2-oxobutanoic acid + H2O (R04441, EC 4.2.1.9). Catalysed by dihydroxy-acid dehydratase: ilvD (E9099_07285).
5) 3-Methyl-2-oxobutanoic acid <=> L-Valine. L-Valine + 2-Oxoglutarate <=> 3-Methyl-2-oxobutanoic acid + L-Glutamate (R01214, EC 2.6.1.42). Catalysed by branched-chain amino acid aminotransferase: E9099_00335, E9099_11745.
6) New starting compound: 2-Oxobutanoate <=> (S)-2-Aceto-2-hydroxybutanoate. Pyruvate + 2-Oxobutanoate <=> (S)-2-Aceto-2-hydroxybutanoate + CO2 (R08648, EC 2.2.1.6). Catalysed by acetolactate synthase I/II/III large subunit: ilvB; acetolactate synthase I/III small subunit: ilvN.
7) (S)-2-Aceto-2-hydroxybutanoate <=> (R)-3-Hydroxy-3-methyl-2-oxopentanoate (R05069, EC 1.1.1.86). Catalysed by ketol-acid reductoisomerase: ilvC.
8) (R)-3-Hydroxy-3-methyl-2-oxopentanoate => (R)-2,3-Dihydroxy-3-methylpentanoate. (R)-2,3-Dihydroxy-3-methylpentanoate + NADP+ <=> (R)-3-Hydroxy-3-methyl-2-oxopentanoate + NADPH + H+ (R05068, EC 1.1.1.86). Catalysed by ketol-acid reductoisomerase: ilvC.
9) (R)-2,3-Dihydroxy-3-methylpentanoate <=> (S)-3-Methyl-2-oxopentanoic acid. (R)-2,3-Dihydroxy-3-methylpentanoate <=> (S)-3-Methyl-2-oxopentanoic acid + H2O (R05070, EC 4.2.1.9). Catalysed by dihydroxy-acid dehydratase: ilvD.
10) (S)-3-Methyl-2-oxopentanoic acid <=> L-Isoleucine. L-Isoleucine + 2-Oxoglutarate <=> (S)-3-Methyl-2-oxopentanoic acid + L-Glutamate (R02199, EC 2.6.1.42). Catalysed by branched-chain amino acid aminotransferase: E9099_00335, E9099_11745.

[De novo purine biosynthesis, PRPP + glutamine => IMP (module M00048, complete in this genome)]
1) 5-Phospho-alpha-D-ribose 1-diphosphate + L-Glutamine <=> 5-Phosphoribosylamine. 5-Phosphoribosylamine + Diphosphate + L-Glutamate <=> L-Glutamine + 5-Phospho-alpha-D-ribose 1-diphosphate + H2O (R01072, EC 2.4.2.14). Catalysed by amidophosphoribosyltransferase: E9099_07745.
2) 5-Phosphoribosylamine <=> 5'-Phosphoribosylglycinamide. ATP + 5-Phosphoribosylamine + Glycine <=> ADP + Orthophosphate + 5'-Phosphoribosylglycinamide (R04144, EC 6.3.4.13). Catalysed by phosphoribosylamine---glycine ligase: purD (E9099_06770).
3) 5'-Phosphoribosylglycinamide <=> 5'-Phosphoribosyl-N-formylglycinamide. 10-Formyltetrahydrofolate + 5'-Phosphoribosylglycinamide <=> Tetrahydrofolate + 5'-Phosphoribosyl-N-formylglycinamide (R04325, EC 2.1.2.2). Catalysed by phosphoribosylglycinamide formyltransferase 1: E9099_07760.
4) 5'-Phosphoribosyl-N-formylglycinamide <=> 2-(Formamido)-N1-(5'-phosphoribosyl)acetamidine. ATP + 5'-Phosphoribosyl-N-formylglycinamide + L-Glutamine + H2O <=> ADP + Orthophosphate + 2-(Formamido)-N1-(5'-phosphoribosyl)acetamidine + L-Glutamate (R04463, EC 6.3.5.3). Catalysed by phosphoribosylformylglycinamidine synthase: purL (E9099_12520).
5) 2-(Formamido)-N1-(5'-phosphoribosyl)acetamidine <=> Aminoimidazole ribotide. ATP + 2-(Formamido)-N1-(5'-phosphoribosyl)acetamidine <=> ADP + Orthophosphate + Aminoimidazole ribotide (R04208, EC 6.3.3.1). Catalysed by phosphoribosylformylglycinamidine cyclo-ligase: E9099_11605.
6) Aminoimidazole ribotide <=> 5-Carboxyamino-1-(5-phospho-D-ribosyl)imidazole. ATP + Aminoimidazole ribotide + HCO3- <=> ADP + Orthophosphate + 5-Carboxyamino-1-(5-phospho-D-ribosyl)imidazole (R07404, EC 6.3.4.18). Catalysed by 5-(carboxyamino)imidazole ribonucleotide synthase: E9099_02775.
7) 5-Carboxyamino-1-(5-phospho-D-ribosyl)imidazole <=> 1-(5-Phospho-D-ribosyl)-5-amino-4-imidazolecarboxylate (R07405, EC 5.4.99.18). Catalysed by 5-(carboxyamino)imidazole ribonucleotide mutase: purE (E9099_02780).
8) 1-(5-Phospho-D-ribosyl)-5-amino-4-imidazolecarboxylate <=> 1-(5'-Phosphoribosyl)-5-amino-4-(N-succinocarboxamide)-imidazole. ATP + 1-(5-Phospho-D-ribosyl)-5-amino-4-imidazolecarboxylate + L-Aspartate <=> ADP + Orthophosphate + 1-(5'-Phosphoribosyl)-5-amino-4-(N-succinocarboxamide)-imidazole (R04591, EC 6.3.2.6). Catalysed by phosphoribosylaminoimidazole-succinocarboxamide synthase: E9099_14480.
9) 1-(5'-Phosphoribosyl)-5-amino-4-(N-succinocarboxamide)-imidazole <=> 1-(5'-Phosphoribosyl)-5-amino-4-imidazolecarboxamide. 1-(5'-Phosphoribosyl)-5-amino-4-(N-succinocarboxamide)-imidazole <=> Fumarate + 1-(5'-Phosphoribosyl)-5-amino-4-imidazolecarboxamide (R04559, EC 4.3.2.2). Catalysed by adenylosuccinate lyase: purB (E9099_12800).
10) 1-(5'-Phosphoribosyl)-5-amino-4-imidazolecarboxamide <=> 1-(5'-Phosphoribosyl)-5-formamido-4-imidazolecarboxamide. 10-Formyltetrahydrofolate + 1-(5'-Phosphoribosyl)-5-amino-4-imidazolecarboxamide <=> Tetrahydrofolate + 1-(5'-Phosphoribosyl)-5-formamido-4-imidazolecarboxamide (R04560, EC 2.1.2.3). Catalysed by phosphoribosylaminoimidazolecarboxamide formyltransferase / IMP cyclohydrolase: purH (E9099_03545).
11) 1-(5'-Phosphoribosyl)-5-formamido-4-imidazolecarboxamide <=> IMP. IMP + H2O <=> 1-(5'-Phosphoribosyl)-5-formamido-4-imidazolecarboxamide (R01127, EC 3.5.4.10). Catalysed by phosphoribosylaminoimidazolecarboxamide formyltransferase / IMP cyclohydrolase: purH.

[Heme biosynthesis, plants and bacteria, glutamate => heme (module M00121, complete in this genome)]
1) L-Glutamate <=> L-Glutamyl-tRNA(Glu). tRNA(Glu) + L-Glutamate + ATP <=> L-Glutamyl-tRNA(Glu) + Diphosphate + AMP (R05578, EC 6.1.1.17). Catalysed by glutamyl-tRNA synthetase: E9099_07040.
2) L-Glutamyl-tRNA(Glu) <=> (S)-4-Amino-5-oxopentanoate. L-Glutamyl-tRNA(Glu) + NADPH + H+ <=> (S)-4-Amino-5-oxopentanoate + tRNA(Glu) + NADP+ (R04109, EC 1.2.1.70). Catalysed by glutamyl-tRNA reductase: hemA (E9099_06445).
3) (S)-4-Amino-5-oxopentanoate <=> 5-Aminolevulinate. 5-Aminolevulinate <=> (S)-4-Amino-5-oxopentanoate (R02272, EC 5.4.3.8). Catalysed by glutamate-1-semialdehyde 2,1-aminomutase: hemL (E9099_09820).
4) 5-Aminolevulinate <=> Porphobilinogen. 2 5-Aminolevulinate <=> Porphobilinogen + 2 H2O (R00036, EC 4.2.1.24). Catalysed by porphobilinogen synthase: hemB (E9099_06490).
5) Porphobilinogen <=> Hydroxymethylbilane. 4 Porphobilinogen + H2O <=> Hydroxymethylbilane + 4 Ammonia (R00084, EC 2.5.1.61). Catalysed by hydroxymethylbilane synthase: hemC (E9099_06450).
6) Hydroxymethylbilane <=> Uroporphyrinogen III. Hydroxymethylbilane <=> Uroporphyrinogen III + H2O (R03165, EC 4.2.1.75). Catalysed by uroporphyrinogen-III synthase: E9099_08580.
7) Uroporphyrinogen III <=> Coproporphyrinogen III. Uroporphyrinogen III <=> Coproporphyrinogen III + 4 CO2 (R03197, EC 4.1.1.37). Catalysed by uroporphyrinogen decarboxylase: hemE (E9099_06455).
8) Coproporphyrinogen III <=> Protoporphyrinogen IX. Coproporphyrinogen III + Oxygen <=> Protoporphyrinogen IX + 2 CO2 + 2 H2O (R03220, EC 1.3.3.3). Catalysed by coproporphyrinogen III oxidase: hemF (E9099_06470). Alternatively: Coproporphyrinogen III + 2 S-Adenosyl-L-methionine <=> Protoporphyrinogen IX + 2 CO2 + 2 L-Methionine + 2 5'-Deoxyadenosine (R06895, EC 1.3.98.3). Catalysed by oxygen-independent coproporphyrinogen III oxidase: hemN (E9099_14110).
9) Protoporphyrinogen IX <=> Protoporphyrin. Protoporphyrinogen IX + 3 Acceptor <=> Protoporphyrin + 3 Reduced acceptor (R12605, EC 1.3.99.-). Catalysed by protoporphyrinogen IX oxidase: E9099_06420.
10) Protoporphyrin <=> Heme. Protoporphyrin + Fe2+ <=> Heme + 2 H+ (R00310, EC 4.98.1.1). Catalysed by protoporphyrin/coproporphyrin ferrochelatase: E9099_06430.

[Histidine biosynthesis, PRPP => histidine (module M00026, complete in this genome)]
1) 5-Phospho-alpha-D-ribose 1-diphosphate <=> 1-(5-Phospho-D-ribosyl)-ATP. 1-(5-Phospho-D-ribosyl)-ATP + Diphosphate <=> ATP + 5-Phospho-alpha-D-ribose 1-diphosphate (R01071, EC 2.4.2.17). Catalysed by ATP phosphoribosyltransferase: E9099_15960.
2) 1-(5-Phospho-D-ribosyl)-ATP <=> Phosphoribosyl-AMP. 1-(5-Phospho-D-ribosyl)-ATP + H2O <=> Phosphoribosyl-AMP + Diphosphate (R04035, EC 3.6.1.31). Catalysed by phosphoribosyl-AMP cyclohydrolase / phosphoribosyl-ATP pyrophosphohydrolase: E9099_16000.
3) Phosphoribosyl-AMP <=> 5-(5-Phospho-D-ribosylaminoformimino)-1-(5-phosphoribosyl)-imidazole-4-carboxamide. Phosphoribosyl-AMP + H2O <=> 5-(5-Phospho-D-ribosylaminoformimino)-1-(5-phosphoribosyl)-imidazole-4-carboxamide (R04037, EC 3.5.4.19). Catalysed by phosphoribosyl-AMP cyclohydrolase / phosphoribosyl-ATP pyrophosphohydrolase: E9099_16000.
4) 5-(5-Phospho-D-ribosylaminoformimino)-1-(5-phosphoribosyl)-imidazole-4-carboxamide <=> N-(5'-Phospho-D-1'-ribulosylformimino)-5-amino-1-(5''-phospho-D-ribosyl)-4-imidazolecarboxamide (R04640, EC 5.3.1.16). Catalysed by phosphoribosylformimino-5-aminoimidazole carboxamide ribotide isomerase: hisA (E9099_15985).
5) N-(5'-Phospho-D-1'-ribulosylformimino)-5-amino-1-(5''-phospho-D-ribosyl)-4-imidazolecarboxamide <=> D-erythro-1-(Imidazol-4-yl)glycerol 3-phosphate. N-(5'-Phospho-D-1'-ribulosylformimino)-5-amino-1-(5''-phospho-D-ribosyl)-4-imidazolecarboxamide + L-Glutamine <=> D-erythro-1-(Imidazol-4-yl)glycerol 3-phosphate + 1-(5'-Phosphoribosyl)-5-amino-4-imidazolecarboxamide + L-Glutamate (R04558, EC 4.3.2.10). Catalysed by imidazole glycerol-phosphate synthase subunit HisF: hisF (E9099_15995); imidazole glycerol-phosphate synthase subunit HisH: hisH (E9099_15980).
6) D-erythro-1-(Imidazol-4-yl)glycerol 3-phosphate <=> 3-(Imidazol-4-yl)-2-oxopropyl phosphate. D-erythro-1-(Imidazol-4-yl)glycerol 3-phosphate <=> 3-(Imidazol-4-yl)-2-oxopropyl phosphate + H2O (R03457, EC 4.2.1.19). Catalysed by imidazoleglycerol-phosphate dehydratase / histidinol-phosphatase: hisB (E9099_15975).
7) 3-(Imidazol-4-yl)-2-oxopropyl phosphate <=> L-Histidinol phosphate. L-Histidinol phosphate + 2-Oxoglutarate <=> 3-(Imidazol-4-yl)-2-oxopropyl phosphate + L-Glutamate (R03243, EC 2.6.1.9). Catalysed by histidinol-phosphate aminotransferase: hisC (E9099_15970).
8) L-Histidinol phosphate <=> L-Histidinol. L-Histidinol phosphate + H2O <=> L-Histidinol + Orthophosphate (R03013, EC 3.1.3.15). Catalysed by imidazoleglycerol-phosphate dehydratase / histidinol-phosphatase: hisB.
9) L-Histidinol <=> L-Histidinal. L-Histidinol + NAD+ <=> L-Histidinal + NADH + H+ (R03012, EC 1.1.1.23). Catalysed by histidinol dehydrogenase: hisD (E9099_15965).
10) L-Histidinal <=> L-Histidine. L-Histidinal + H2O + NAD+ <=> L-Histidine + NADH + H+ (R01163, EC 1.1.1.23). Catalysed by histidinol dehydrogenase: hisD.

[Lysine biosynthesis, DAP aminotransferase pathway, aspartate => lysine (module M00527, complete in this genome)]
1) L-Aspartate <=> 4-Phospho-L-aspartate. ATP + L-Aspartate <=> ADP + 4-Phospho-L-aspartate (R00480, EC 2.7.2.4). Catalysed by aspartate kinase: E9099_05245, E9099_05980; bifunctional aspartokinase / homoserine dehydrogenase 1: thrA (E9099_04000), thrA (E9099_17665).
2) 4-Phospho-L-aspartate <=> L-Aspartate 4-semialdehyde. L-Aspartate 4-semialdehyde + Orthophosphate + NADP+ <=> 4-Phospho-L-aspartate + NADPH + H+ (R02291, EC 1.2.1.11). Catalysed by aspartate-semialdehyde dehydrogenase: E9099_07595.
3) L-Aspartate 4-semialdehyde <=> (2S,4S)-4-Hydroxy-2,3,4,5-tetrahydrodipicolinate. L-Aspartate 4-semialdehyde + Pyruvate <=> (2S,4S)-4-Hydroxy-2,3,4,5-tetrahydrodipicolinate + H2O (R10147, EC 4.3.3.7). Catalysed by 4-hydroxy-tetrahydrodipicolinate synthase: E9099_18980.
4) (2S,4S)-4-Hydroxy-2,3,4,5-tetrahydrodipicolinate <=> 2,3,4,5-Tetrahydrodipicolinate. 2,3,4,5-Tetrahydrodipicolinate + NAD+ + H2O <=> (2S,4S)-4-Hydroxy-2,3,4,5-tetrahydrodipicolinate + NADH + H+ (R04198, EC 1.17.1.8). Catalysed by 4-hydroxy-tetrahydrodipicolinate reductase: dapB (E9099_12050). Alternatively: 2,3,4,5-Tetrahydrodipicolinate + NADP+ + H2O <=> (2S,4S)-4-Hydroxy-2,3,4,5-tetrahydrodipicolinate + NADPH + H+ (R04199, EC 1.17.1.8). Catalysed by 4-hydroxy-tetrahydrodipicolinate reductase: dapB.
5) 2,3,4,5-Tetrahydrodipicolinate <=> LL-2,6-Diaminoheptanedioate. LL-2,6-Diaminoheptanedioate + 2-Oxoglutarate <=> 2,3,4,5-Tetrahydrodipicolinate + L-Glutamate + H2O (R07613, EC 2.6.1.83). Catalysed by LL-diaminopimelate aminotransferase: E9099_03895.
6) LL-2,6-Diaminoheptanedioate <=> meso-2,6-Diaminoheptanedioate (R02735, EC 5.1.1.7). Catalysed by diaminopimelate epimerase: E9099_00040.
7) meso-2,6-Diaminoheptanedioate <=> L-Lysine. meso-2,6-Diaminoheptanedioate <=> L-Lysine + CO2 (R00451, EC 4.1.1.20). Catalysed by diaminopimelate decarboxylase: lysA (E9099_02295).

[Deoxyribonucleotide biosynthesis, ADP/GDP/CDP/UDP => dATP/dGTP/dCTP/dUTP (module M00053, complete in this genome)]
1) ADP <=> dADP. dADP + Thioredoxin disulfide + H2O <=> Thioredoxin + ADP (R02017, EC 1.17.4.1). Catalysed by ribonucleoside-diphosphate reductase alpha chain: E9099_05085, E9099_13290; ribonucleoside-diphosphate reductase beta chain: E9099_05090.
2) dADP <=> dATP. ATP + dADP <=> ADP + dATP (R01137, EC 2.7.4.6). Catalysed by nucleoside-diphosphate kinase: E9099_11965.
3) New starting compound: GDP <=> dGDP. dGDP + Thioredoxin disulfide + H2O <=> GDP + Thioredoxin (R02019, EC 1.17.4.1). Catalysed by ribonucleoside-diphosphate reductase alpha chain: E9099_05085, E9099_13290; ribonucleoside-diphosphate reductase beta chain: E9099_05090.
4) dGDP <=> dGTP. ATP + dGDP <=> ADP + dGTP (R01857, EC 2.7.4.6). Catalysed by nucleoside-diphosphate kinase: E9099_11965.
5) New starting compound: CDP <=> dCDP. dCDP + Thioredoxin disulfide + H2O <=> Thioredoxin + CDP (R02024, EC 1.17.4.1). Catalysed by ribonucleoside-diphosphate reductase alpha chain: E9099_05085, E9099_13290; ribonucleoside-diphosphate reductase beta chain: E9099_05090.
6) dCDP <=> dCTP. ATP + dCDP <=> ADP + dCTP (R02326, EC 2.7.4.6). Catalysed by nucleoside-diphosphate kinase: E9099_11965.
7) New starting compound: UDP <=> dUDP. dUDP + Thioredoxin disulfide + H2O <=> Thioredoxin + UDP (R02018, EC 1.17.4.1). Catalysed by ribonucleoside-diphosphate reductase alpha chain: E9099_05085, E9099_13290; ribonucleoside-diphosphate reductase beta chain: E9099_05090.
8) dUDP <=> dUTP. ATP + dUDP <=> ADP + dUTP (R02331, EC 2.7.4.6). Catalysed by nucleoside-diphosphate kinase: E9099_11965.

[Gluconeogenesis, oxaloacetate => fructose-6P (module M00003, complete in this genome)]
1) Oxaloacetate <=> Phosphoenolpyruvate. ATP + Oxaloacetate <=> ADP + Phosphoenolpyruvate + CO2 (R00341, EC 4.1.1.49). Catalysed by phosphoenolpyruvate carboxykinase (ATP): pckA (E9099_08575).
2) Phosphoenolpyruvate <=> 2-Phospho-D-glycerate. 2-Phospho-D-glycerate <=> Phosphoenolpyruvate + H2O (R00658, EC 4.2.1.11). Catalysed by enolase 1/2/3: E9099_11070.
3) 2-Phospho-D-glycerate <=> 3-Phospho-D-glycerate (R01518, EC 5.4.2.11, 5.4.2.12). Catalysed by 2,3-bisphosphoglycerate-dependent phosphoglycerate mutase: E9099_18760; 2,3-bisphosphoglycerate-independent phosphoglycerate mutase: E9099_09730.
4) 3-Phospho-D-glycerate <=> 3-Phospho-D-glyceroyl phosphate. ATP + 3-Phospho-D-glycerate <=> ADP + 3-Phospho-D-glyceroyl phosphate (R01512, EC 2.7.2.3). Catalysed by phosphoglycerate kinase: E9099_06985.
5) 3-Phospho-D-glyceroyl phosphate <=> D-Glyceraldehyde 3-phosphate. D-Glyceraldehyde 3-phosphate + Orthophosphate + NAD+ <=> 3-Phospho-D-glyceroyl phosphate + NADH + H+ (R01061, EC 1.2.1.12). Catalysed by glyceraldehyde 3-phosphate dehydrogenase (phosphorylating): E9099_00050, gap (E9099_02970), gap (E9099_17290).
6) D-Glyceraldehyde 3-phosphate <=> Glycerone phosphate (R01015, EC 5.3.1.1). Catalysed by triosephosphate isomerase (TIM): E9099_11525.
7) Glycerone phosphate + D-Glyceraldehyde 3-phosphate <=> D-Fructose 1,6-bisphosphate. D-Fructose 1,6-bisphosphate <=> Glycerone phosphate + D-Glyceraldehyde 3-phosphate (R01068, EC 4.1.2.13). Catalysed by fructose-bisphosphate aldolase, class II: fbaA (E9099_04080).
8) D-Fructose 1,6-bisphosphate <=> D-Fructose 6-phosphate. D-Fructose 1,6-bisphosphate + H2O <=> D-Fructose 6-phosphate + Orthophosphate (R00762, EC 3.1.3.11). Catalysed by fructose-1,6-bisphosphatase I: E9099_05255.

[NAD biosynthesis, tryptophan => quinolinate => NAD (module M00912, complete in this genome)]
1) L-Tryptophan <=> L-Formylkynurenine. L-Tryptophan + Oxygen <=> L-Formylkynurenine (R00678, EC 1.13.11.11). Catalysed by tryptophan 2,3-dioxygenase: E9099_08395.
2) L-Formylkynurenine <=> L-Kynurenine. L-Formylkynurenine + H2O <=> Formate + L-Kynurenine (R01959, EC 3.5.1.9). Catalysed by arylformamidase: E9099_08805.
3) L-Kynurenine <=> 3-Hydroxy-L-kynurenine. L-Kynurenine + Oxygen + NADPH + H+ <=> 3-Hydroxy-L-kynurenine + NADP+ + H2O (R01960, EC 1.14.13.9). Catalysed by kynurenine 3-monooxygenase: E9099_03015.
4) 3-Hydroxy-L-kynurenine <=> 3-Hydroxyanthranilate. 3-Hydroxy-L-kynurenine + H2O <=> 3-Hydroxyanthranilate + L-Alanine (R02668, EC 3.7.1.3). Catalysed by kynureninase: kynU (E9099_03010).
5) 3-Hydroxyanthranilate <=> 2-Amino-3-carboxymuconate semialdehyde. 3-Hydroxyanthranilate + Oxygen <=> 2-Amino-3-carboxymuconate semialdehyde (R02665, EC 1.13.11.6). Catalysed by 3-hydroxyanthranilate 3,4-dioxygenase: E9099_03040.
6) 2-Amino-3-carboxymuconate semialdehyde <=> Quinolinate. Quinolinate + H2O <=> 2-Amino-3-carboxymuconate semialdehyde (R04293). Non-enzymatic.
7) Quinolinate <=> Nicotinate D-ribonucleotide. Nicotinate D-ribonucleotide + Diphosphate + CO2 <=> Quinolinate + 5-Phospho-alpha-D-ribose 1-diphosphate (R03348, EC 2.4.2.19). Catalysed by nicotinate-nucleotide pyrophosphorylase (carboxylating): nadC (E9099_00405).
8) Nicotinate D-ribonucleotide <=> Deamino-NAD+. ATP + Nicotinate D-ribonucleotide <=> Diphosphate + Deamino-NAD+ (R03005, EC 2.7.7.18). Catalysed by nicotinate-nucleotide adenylyltransferase: E9099_08130.
9) Deamino-NAD+ <=> NAD+. ATP + Deamino-NAD+ + Ammonia <=> AMP + Diphosphate + NAD+ (R00189, EC 6.3.1.5). Catalysed by NAD+ synthase: nadE (E9099_09625).

[Tryptophan metabolism, tryptophan => kynurenine => 2-aminomuconate (module M00038, complete in this genome)]
1) L-Tryptophan <=> L-Formylkynurenine. Reaction R00678 (E9099_08395), as in step 1 of module M00912.
2) L-Formylkynurenine <=> L-Kynurenine. Reaction R01959 (E9099_08805), as in step 2 of module M00912.
3) L-Kynurenine <=> 3-Hydroxy-L-kynurenine. Reaction R01960 (E9099_03015), as in step 3 of module M00912.
4) 3-Hydroxy-L-kynurenine <=> 3-Hydroxyanthranilate. Reaction R02668 (kynU), as in step 4 of module M00912.
